FUCDEGRA-NP in an organism or community that the file does not name
Subsystem of LPlantarum (Anna-cell/mimeco), a genome-scale metabolic model of an organism or community that the file does not name. It holds 4 reactions and 1 gene.

1. 1,2-Ethanediol:NAD+ oxidoreductase (rxn01305_c0), EC 1.1.1.77
   NAD + 1,2-Ethanediol ⇌ H+ + NADH + Glycolaldehyde  (cytosol)
   Genes: WP_003644879.1

2. Propane-1,2-diol:NAD+ oxidoreductase (rxn01615_c0), EC 1.1.1.77
   NAD + 1,2-Propanediol ⇌ H+ + NADH + L-Lactaldehyde  (cytosol)
   Genes: WP_003644879.1

3. (S)-Propane-1,2-diol:NAD+ oxidoreductase (rxn15317_c0), EC 1.1.1.77
   NAD + (2S)-propane-1,2-diol ⇌ H+ + NADH + L-Lactaldehyde  (cytosol)
   Genes: WP_003644879.1

4. (R)-Propane-1,2-diol:NAD+ oxidoreductase (rxn02209_c0), EC 1.1.1.77
   NAD + (R)-1,2-Propanediol ⇌ H+ + NADH + D-Lactaldehyde  (cytosol)
   Genes: WP_003644879.1